Galactose metabolism in Helicobacter pylori HPAG1
Subsystem of AGORA2 Helicobacter pylori HPAG1, a genome-scale metabolic model of Helicobacter pylori HPAG1, version 2.01. It holds 3 reactions and 7 genes.
Reactions are grouped by the subsystem they have in other AGORA2 strains.

- 2-Dehydro-3-deoxy-D-galactonate 6-phosphate ⇌ Glyceraldehyde 3-phosphate + Pyruvate in the cytoplasm. 2-dehydro-3-deoxy-6-phosphogalactonate aldolase (EC 4.1.2.21), encoded by WP_000644979.1 or HPAG1_RS04005 or HPAG1_RS07100. MetaNetX MNXR55208.
- D-Glucose 1-phosphate + H+ + UTP ⇌ Diphosphate + UDPglucose in the cytoplasm. UTP-Glucose-1-Phosphate Uridylyltransferase (EC 2.7.7.9), encoded by HPAG1_RS03185 or WP_000591527.1. MetaNetX MNXR69105.
- UDPglucose ⇌ UDP-D-galactose(2-) in the cytoplasm. UDPglucose 4-Epimerase (EC 5.1.3.2), encoded by HPAG1_RS05230 or WP_001186095.1. KEGG R00291; MetaNetX MNXR105057.